1852390.3 (emmamglass/ProbioticsAndWomensHealth): Carotenoid biosynthesis
Organism: Corynebacterium fournieri
3 reactions and 1 gene.
The model file names no subsystems; reactions are grouped by the subsystem or pathway that their identifiers have in BiGG, VMH, KEGG or MetaCyc, so a group may be only a fragment of its pathway.
The model names genes by KEGG entries, such as cuv:CUREI_00085. These are probably homologs, not this organism's own genes.

1. Prephytoene-Diphosphate Synthase (rxn27520_c), EC 2.5.1.32, 2.5.1.99
   2 Geranylgeranyl diphosphate -> PPi + H+ + Prephytoene diphosphate  (cytosol)
   Genes: cuv:CUREI_00085

2. Prephytoene-Diphosphate Synthase (rxn28890_c), EC 2.5.1.32
   Prephytoene diphosphate <-> 15-cis-Phytoene + PPi + H+  (cytosol)
   Genes: cuv:CUREI_00085

3. PSase (rxn28382_c), EC 2.5.1.32
   Prephytoene diphosphate <-> Phytoene + PPi + H+  (cytosol)
   Genes: cuv:CUREI_00085